One subsystem of AGORA2 Enterococcus faecium VRE 13, a genome-scale metabolic model of Enterococcus faecium VRE 13, version 2.01: 10 reactions and 16 genes.

1. 6-phospho-beta-galactosidase, EC 3.2.1.85
   H2O + Lactose 6-phosphate ⇌ 6-Phospho-D-galactose + D-glucose  (cytosol)

2. 6-phospho-beta-galactosidase, EC 3.2.1.85
   H2O + Lactose 6-phosphate ⇌ 6-Phospho-D-galactose + beta D-glucose  (cytosol)
   Genes: SMC_RS07910 or SMC_RS03975
   MetaNetX MNXR59466

3. galactose-6-phosphate isomerase, EC 5.3.1.26
   6-Phospho-D-galactose ⇌ D-Tagatose 6-phosphate  (cytosol)
   Genes: SMC_RS07940 or SMC_RS07935
   MetaNetX MNXR55526

4. b-galactosidase, EC 3.2.1.23
   H2O + Lactose → D-Galactose + D-glucose  (cytosol)
   Genes: SMC_RS10985 or SMC_RS07670 or SMC_RS10990
   MetaNetX MNXR93705

5. Galactokinase, EC 2.7.1.6
   ATP + D-Galactose → ADP + D-galactopyranose 1-phosphate + H+  (cytosol)
   Genes: SMC_RS18475
   MetaNetX MNXR32659

6. Galactose-1-Phosphate Uridylyltransferase, EC 2.7.7.10, 2.7.7.64
   D-galactopyranose 1-phosphate + H+ + UTP ⇌ Diphosphate + UDP-D-galactose(2-)  (cytosol)
   Genes: SMC_RS10495
   Rhea 14212; KEGG R00502; MetaNetX MNXR100014

7. UDPglucose 4-Epimerase, EC 5.1.3.2
   UDPglucose ⇌ UDP-D-galactose(2-)  (cytosol)
   Genes: SMC_RS10490 or SMC_RS14570 or SMC_RS16165
   KEGG R00291; MetaNetX MNXR105057

8. UDPglucose-Hexose-1-Phosphate Uridylyltransferase, EC 2.7.7.12
   D-galactopyranose 1-phosphate + UDPglucose ⇌ D-Glucose 1-phosphate + UDP-D-galactose(2-)  (cytosol)
   KEGG R00955; MetaNetX MNXR105090

9. UTP-Glucose-1-Phosphate Uridylyltransferase, EC 2.7.7.9
   D-Glucose 1-phosphate + H+ + UTP ⇌ Diphosphate + UDPglucose  (cytosol)
   Genes: SMC_RS14825 or SMC_RS05950
   MetaNetX MNXR69105

10. Tagatose-bisphosphate aldolase, EC 4.1.2.40
   D-Tagatose 1,6-biphosphate ⇌ Dihydroxyacetone phosphate + Glyceraldehyde 3-phosphate  (cytosol)
   Genes: SMC_RS07925 or SMC_RS07455
   MetaNetX MNXR51075

Subsystem: Galactose metabolism